# Cardiolipin Biosynthesis CL(18:0/18:1(11Z)/18:1(11Z)/16:0) (SMP0078308, PW079324)

Organism: Bos taurus
Category: Metabolite Pathway / Metabolic
Propagated by homology from SMP0028110

## Summary
Cardiolipin (CL) is an important component of the inner mitochondrial membrane where it constitutes about 20% of the total lipid composition. It is essential for the optimal function of numerous enzymes that are involved in mitochondrial energy metabolism. (Wikipedia) Cardiolipin biosynthesis occurs mainly in the mitochondria, but there also exists an alternative synthesis route for CDP-diacylglycerol that takes place in the endoplasmic reticulum. This second route may supplement this pathway. All membrane-localized enzymes are coloured dark green in the image. First, dihydroxyacetone phosphate (or glycerone phosphate) from glycolysis is used by the cytosolic enzyme glycerol-3-phosphate dehydrogenase [NAD(+)] to synthesize sn-glycerol 3-phosphate. Second, the mitochondrial outer membrane enzyme glycerol-3-phosphate acyltransferase esterifies an acyl-group to the sn-1 position of sn-glycerol 3-phosphate to form 1-acyl-sn-glycerol 3-phosphate (lysophosphatidic acid or LPA). Third, the enzyme 1-acyl-sn-glycerol-3-phosphate acyltransferase converts LPA into phosphatidic acid (PA or 1,2-diacyl-sn-glycerol 3-phosphate) by esterifying an acyl-group to the sn-2 position of the glycerol backbone. PA is then transferred to the inner mitochondrial membrane to continue cardiolipin synthesis. Fourth, magnesium-dependent phosphatidate cytidylyltransferase catalyzes the conversion of PA into CDP-diacylglycerol. Fifth, CDP-diacylglycerol--glycerol-3-phosphate 3-phosphatidyltransferase synthesizes phosphatidylglycerophosphate (PGP). Sixth, phosphatidylglycerophosphatase and protein-tyrosine phosphatase dephosphorylates PGP to form phosphatidylglycerol (PG). Last, cardiolipin synthase catalyzes the synthesis of cardiolipin by transferring a phosphatidyl group from a second CDP-diacylglycerol to PG. It requires a divalent metal cation cofactor.

## Reactions
1. NADH + Dihydroxyacetone phosphate + Hydrogen Ion => NAD + Glycerol 3-phosphate; catalyst: Glycerol-3-phosphate dehydrogenase [NAD(+)], cytoplasmic (GPD1)
2. Stearoyl-CoA + Glycerol 3-phosphate => Coenzyme A + LPA(18:0/0:0); catalyst: Dihydroxyacetone phosphate acyltransferase (GNPAT)
3. LPA(18:0/0:0) + cis-Vaccenoyl-CoA => Coenzyme A + PA(18:0/18:1(11Z)); catalyst: 1-acyl-sn-glycerol-3-phosphate acyltransferase delta (AGPAT4)
4. Transport: PA(18:0/18:1(11Z)) [Mitochondrial Outer Membrane] => PA(18:0/18:1(11Z)) [Mitochondrial Inner Membrane]
5. Cytidine triphosphate + PA(18:0/18:1(11Z)) => CDP-DG(18:0/18:1(11Z)) + Pyrophosphate; catalyst: Phosphatidate cytidylyltransferase 2 (CDS2); EC 2.7.7.41
6. CDP-DG(18:0/18:1(11Z)) + Glycerol 3-phosphate => Cytidine monophosphate + PGP(18:0/18:1(11Z)); catalyst: CDP-diacylglycerol--glycerol-3-phosphate 3-phosphatidyltransferase, mitochondrial (PGS1); EC 2.7.8.5
7. Water + PGP(18:0/18:1(11Z)) => PG(18:0/18:1(11Z)) + Phosphate; catalyst: Protein tyrosine phosphatase, mitochondrial 1 (PTPMT1)
8. CDP-DG(18:1(11Z)/16:0) + PG(18:0/18:1(11Z)) => Cytidine monophosphate + CL(18:0/18:1(11Z)/18:1(11Z)/16:0); catalyst: CRLS1 protein (CRLS1)

## Linked pathways
Glycolysis via Dihydroxyacetone phosphate

## Proteins
Glycerol-3-phosphate dehydrogenase [NAD(+)], cytoplasmic (GPD1, Q5EA88); Phosphatidate cytidylyltransferase 2 (CDS2, A0JNC1); Dihydroxyacetone phosphate acyltransferase (GNPAT, A4IF87); CDP-diacylglycerol--glycerol-3-phosphate 3-phosphatidyltransferase, mitochondrial (PGS1, Q2KJ28); CRLS1 protein (CRLS1, A5PJS7); Protein tyrosine phosphatase, mitochondrial 1 (PTPMT1, Q2NKZ7); 1-acyl-sn-glycerol-3-phosphate acyltransferase delta (AGPAT4, Q5E9R2)

## Metabolites
CDP-DG(18:0/18:1(11Z)); CDP-DG(18:1(11Z)/16:0); CL(18:0/18:1(11Z)/18:1(11Z)/16:0); Coenzyme A; Cytidine monophosphate; Cytidine triphosphate; Dihydroxyacetone phosphate; Glycerol 3-phosphate; Hydrogen Ion; LPA(18:0/0:0); NAD; NADH; PA(18:0/18:1(11Z)); PG(18:0/18:1(11Z)); PGP(18:0/18:1(11Z)); Phosphate; Pyrophosphate; Stearoyl-CoA; Water; cis-Vaccenoyl-CoA

## References
PMID 22409430, PMID 16305752, PMID 19393038